Thiamine metabolism in Salmonella enterica subsp enterica serovar Enteritidis str SL913
Subsystem of AGORA2 Salmonella enterica subsp enterica serovar Enteritidis str SL913, a genome-scale metabolic model of Salmonella enterica subsp enterica serovar Enteritidis str SL913, version 2.01. It holds 14 reactions and 21 genes.

- 5-amino-1-(5-phospho-D-ribosyl)imidazole + H2O → 4-Amino-5-hydroxymethyl-2-methylpyrimidine + glycolaldehyde + 0.5 O2 + phosphate in the cytosol. 4-amino-5-hydroxymethyl-2-methylpyrimidine synthetase, encoded by SEEEL913_RS24480.
- 4-Amino-5-hydroxymethyl-2-methylpyrimidine + ATP → 4-Amino-2-methyl-5-phosphomethylpyrimidine + ADP + H+ in the cytosol. hydroxymethylpyrimidine kinase (ATP) (EC 2.7.1.49), encoded by SEEEL913_RS40425.
- 4-Amino-2-methyl-5-phosphomethylpyrimidine + ATP → 2-Methyl-4-amino-5-hydroxymethylpyrimidine diphosphate + ADP in the cytosol. phosphomethylpyrimidine kinase (EC 2.7.4.7), encoded by 925133.3.3566_18.peg.
- 2-Methyl-4-amino-5-hydroxymethylpyrimidine diphosphate + 4-Methyl-5-(2-phosphoethyl)-thiazole + H+ → Diphosphate + Thiamin monophosphate in the cytosol. thiamine-phosphate diphosphorylase (EC 2.5.1.3), encoded by SEEEL913_RS24475.
- ATP + Thiamin monophosphate → ADP + Thiamine diphosphate in the cytosol. thiamine-phosphate kinase (EC 2.7.4.16), encoded by WP_000742083.1 or SEEEL913_RS27285.
- 2-Methyl-4-amino-5-hydroxymethylpyrimidine diphosphate + 4-Methyl-5-[2-(phosphonooxy)ethyl]-1,3-thiazole-2-carboxylate + 2 H+ ⇌ CO2 + Diphosphate + Thiamin monophosphate in the cytosol. Thiamine-phosphate diphosphorylase, encoded by 925133.3.103_5.peg.
- 5-amino-1-(5-phospho-D-ribosyl)imidazole + H2O + NAD+ → 4-Amino-2-methyl-5-phosphomethylpyrimidine + 2 Formate + 3 H+ + NADH in the cytosol. 4-amino-2-methyl-5-phosphomethylpyrimidine synthetase, no gene assigned.
- 5-amino-1-(5-phospho-D-ribosyl)imidazole + S-Adenosyl-L-methionine → 4-Amino-2-methyl-5-phosphomethylpyrimidine + carbon monoxide + 5-Deoxyadenosine + Formate + 2 H+ + L-methionine in the cytosol. 4-amino-2-methyl-5-phosphomethylpyrimidine synthetase, encoded by 925133.3.104_16.peg.
- Adenylyl-[ThiS protein] + S-sulfanylcysteine-[IscS protein] + NADPH ⇌ AMP + HS-[IscS protein] + NADP+ + Thiocarboxy-[ThiS protein] in the cytosol. tRNA uracil 4-sulfurtransferase, encoded by 925133.3.717_21.peg.
- 1-deoxy-D-xylulose 5-phosphate + Iminoglycine + Thiocarboxy-[ThiS protein] ⇌ 2-[(2R,5Z)-2-Carboxy-4-methylthiazol-5(2H)-ylidene]ethyl phosphate + 2 H2O + H+ + [ThiS protein] in the cytosol. Thiazole synthase, encoded by 925133.3.100.peg.
- ATP + L-cysteine + 1-deoxy-D-xylulose 5-phosphate + L-tyrosine → 4-Hydroxy-benzyl alcohol + 4-Methyl-5-(2-phosphoethyl)-thiazole + L-alanine + AMP + CO2 + H2O + H+ + Diphosphate in the cytosol. thiazole phosphate synthesis, encoded by WP_000143859.1 and unknown genes and SEEEL913_RS24470 and (SEEEL913_RS24465 or WP_001166833.1) and SEEEL913_RS24460.
- ATP + Thiamin → ADP + H+ + Thiamin monophosphate in the cytosol. thiamine kinase (EC 2.7.1.89), encoded by SEEEL913_RS33175 or WP_001257327.1.
- H2O + Thiamin → 4-Amino-5-hydroxymethyl-2-methylpyrimidine + 4-Methyl-5-(2-hydroxyethyl)-thiazole + H+ in the cytosol. thiaminase (EC 3.5.99.2), encoded by SEEEL913_RS38345 or WP_001237059.1.
- 4-Methyl-5-(2-hydroxyethyl)-thiazole + ATP → 4-Methyl-5-(2-phosphoethyl)-thiazole + ADP + H+ in the cytosol. hydroxyethylthiazole kinase (EC 2.7.1.50), encoded by SEEEL913_RS40420 or WP_001182156.1.

Genes: SEEEL913_RS24480, 925133.3.104_16.peg, 925133.3.100.peg, SEEEL913_RS40420, WP_001182156.1, SEEEL913_RS40425, 925133.3.3566_18.peg, 925133.3.717_21.peg, WP_000143859.1, SEEEL913_RS24470, SEEEL913_RS24465, WP_001166833.1, SEEEL913_RS24460, SEEEL913_RS33175, WP_001257327.1, SEEEL913_RS38345, WP_001237059.1, WP_000742083.1, SEEEL913_RS27285, SEEEL913_RS24475, 925133.3.103_5.peg